Valine, leucine and isoleucine degradation in an organism or community that the file does not name
Subsystem of GCF_027691005.1 (pascalaldo/bigg_models_data), a genome-scale metabolic model of an organism or community that the file does not name. It holds 3 reactions and 3 genes.
The model file names no subsystems; reactions are grouped by the subsystem or pathway that their identifiers have in BiGG, VMH, KEGG or MetaCyc, so a group may be only a fragment of its pathway.

1. 2 Methylprop 2 enoyl CoA  2 Methylbut 2 enoyl CoA (ECOAH9ir), EC 4.2.1.17
   Trans-2-Methylbut-2-enoyl-CoA + H2O -> (S)-3-Hydroxy-2-methylbutyryl-CoA  (cytosol)
   Genes: CLOINNGCF_027691005_01700
   Rhea 31119, 31120; KEGG R04204; MetaNetX MNXR97894

2. 3 hydroxyacyl CoA dehydrogenase  2 Methylacetoacetyl CoA (HACD9), EC 1.1.1.178, 1.1.1.35
   (S)-3-Hydroxy-2-methylbutyryl-CoA + Nicotinamide adenine dinucleotide <-> 2-Methyl-3-acetoacetyl-CoA + H+ + Nicotinamide adenine dinucleotide - reduced  (cytosol)
   Genes: CLOINNGCF_027691005_11685
   Rhea 13281, 13282; KEGG R04203; MetaNetX MNXR100550

3. 2-Methylacetyl-CoA thiolase (MACCOAT), EC 2.3.1.16, 2.3.1.9
   2-Methyl-3-acetoacetyl-CoA + Coenzyme A -> Acetyl-CoA + Propanoyl-CoA  (cytosol)
   Genes: CLOINNGCF_027691005_01725
   Rhea 30719, 30720; KEGG R00927; MetaNetX MNXR95195

Genes: CLOINNGCF_027691005_01700, CLOINNGCF_027691005_11685, CLOINNGCF_027691005_01725